The Consensus Genome-Scale Metabolic Model of Yeast (hongzhonglu/digital_cell_course): Starch and sucrose metabolism
Organism: Saccharomyces cerevisiae S288C
15 reactions and 25 genes.

1. 1,3-beta-glucan synthase, EC 2.4.1.34
   UDP-D-glucose [cytoplasm] => (1->3)-beta-D-glucan [cell envelope] + H+ [cytoplasm] + UDP [cytoplasm]
   Genes: (RHO1 [YPR165W] and FKS1 [YLR342W]) or (RHO1 [YPR165W] and GSC2 [YGR032W]) or (RHO1 [YPR165W] and FKS3 [YMR306W])
   Evidence: PMID 7649185
   KEGG R03118; MetaNetX MNXR143499
   Note: MetaNetX ID curated (PR #220)

2. 1,6-beta-glucan synthase
   UDP-D-glucose [cytoplasm] => (1->6)-beta-D-glucan [cell envelope] + H+ [cytoplasm] + UDP [cytoplasm]
   Genes: SKN1 [YGR143W] or KRE6 [YPR159W]
   Evidence: PMID 8321211

3. alpha,alpha-trehalase, EC 3.2.1.28
   H2O + trehalose => 2 D-glucose  (vacuole)
   Genes: ATH1 [YPR026W] or NTH2 [YBR001C]
   KEGG R00010; MetaNetX MNXR95163

4. alpha,alpha-trehalose-phosphate synthase (UDP-forming), EC 2.4.1.15, 3.1.3.12
   D-glucose 6-phosphate + UDP-D-glucose => alpha,alpha-trehalose 6-phosphate + H+ + UDP  (cytoplasm)
   Genes: (TPS1 [YBR126C] and TPS2 [YDR074W] and TSL1 [YML100W]) or (TPS1 [YBR126C] and TPS2 [YDR074W] and TPS3 [YMR261C])
   Evidence: PMID 21623372
   KEGG R00836; MetaNetX MNXR143415
   Note: MetaNetX ID curated (PR #220)

5. trehalose-phosphatase, EC 2.4.1.15, 3.1.3.12
   alpha,alpha-trehalose 6-phosphate + H2O => phosphate + trehalose  (cytoplasm)
   Genes: (TPS1 [YBR126C] and TPS2 [YDR074W] and TSL1 [YML100W]) or (TPS1 [YBR126C] and TPS2 [YDR074W] and TPS3 [YMR261C])
   Evidence: PMID 21623372
   KEGG R02778; MetaNetX MNXR104926

6. alpha,alpha-trehalase, EC 3.2.1.28
   H2O + trehalose => 2 D-glucose  (cytoplasm)
   Genes: NTH1 [YDR001C]
   Evidence: PMID 8764988
   KEGG R00010; MetaNetX MNXR95163

7. sucrose glucohydrolase, EC 3.2.1.10
   H2O + sucrose <=> D-fructose + D-glucose  (cytoplasm)
   Genes: IMA2 [YOL157C]
   KEGG R00801; MetaNetX MNXR104638
   Note: added after new annotation (PR #142)

8. Isomaltose 6-alpha-D-glucanohydrolase, EC 3.2.1.10
   H2O + Isomaltose <=> D-glucose + alpha-D-Glucose  (cytoplasm)
   Genes: IMA2 [YOL157C]
   KEGG R01718; MetaNetX MNXR107140
   Note: added after new annotation (PR #142)

9. Dextrin 6-alpha-D-glucanohydrolase, EC 3.2.1.10
   2 H2O + Dextrin <=> 2 D-glucose  (cytoplasm)
   Genes: IMA2 [YOL157C]
   KEGG R01791; MetaNetX MNXR107171
   Note: added after new annotation (PR #142)

10. Oligo-1,6-glucosidase IMA2 (EC 3.2.1.10) (Alpha-glucosidase) (Isomaltase 2)
   H2O + Starch <=> 2 alpha-D-Glucose  (cytoplasm)
   Genes: IMA2 [YOL157C]
   KEGG R06199; MetaNetX MNXR110064
   Note: added after new annotation (PR #142)

11. exo-1,3-beta-glucan glucohydrase, EC 3.2.1.58, 3.2.1.6
   (1->3)-beta-D-glucan + H2O => D-glucose  (extracellular)
   Genes: EXG2 [YDR261C] or BGL2 [YGR282C] or EXG1 [YLR300W] or DSE4 [YNR067C] or SPR1 [YOR190W]
   Evidence: PMID 8458852
   KEGG R00308; MetaNetX MNXR106465

12. glycogen (starch) synthase, EC 2.4.1.11, 2.4.1.186
   UDP-D-glucose => glycogen + H+ + UDP  (cytoplasm)
   Genes: (GSY1 [YFR015C] and GLG2 [YJL137C]) or (GSY1 [YFR015C] and GLG1 [YKR058W]) or (GLG2 [YJL137C] and GSY2 [YLR258W]) or (GLG1 [YKR058W] and GSY2 [YLR258W])
   Evidence: PMID 8900126
   MetaNetX MNXR143136
   Note: MetaNetX ID curated (PR #220) | model.S(610,399) curated (PR #222)

13. glucan 1,4-alpha-glucosidase, EC 2.4.1.25, 3.2.1.33
   glycogen + H2O => D-glucose  (cytoplasm)
   Genes: GDB1 [YPR184W]
   Evidence: PMID 11094287
   MetaNetX MNXR100180

14. glycogen phosphorylase, EC 2.4.1.1
   glycogen + phosphate => D-glucose 1-phosphate  (cytoplasm)
   Genes: GPH1 [YPR160W]
   MetaNetX MNXR100214

15. alpha-glucosidase, EC 3.2.1.20
   H2O + 6-O-alpha-D-glucopyranosyl-D-fructofuranose => D-fructose + D-glucose  (cytoplasm)
   MetaNetX MNXR130717
   Note: added after the Biolog update (PR #149); sabiork:11700;6-O-alpha-D-glucopyranosyl-D-fructofuranose_C Source